Cysteine Metabolism in an organism or community that the file does not name
Subsystem of SRR9274730.asm1 (Gibbons-Lab/2021_microbiome_course_data), a genome-scale metabolic model of an organism or community that the file does not name. It holds 16 reactions and 24 genes.
The model file names no subsystems; reactions are grouped by the subsystem or pathway that their identifiers have in BiGG, VMH, KEGG or MetaCyc, so a group may be only a fragment of its pathway.

1. 3-sulfino-alanine transaminase (irreversible) (3SALATAi), EC 2.6.1.1
   3-Sulfino-L-alanine + 2-Oxoglutarate + H+ <-> 3-Sulfinopyruvate + L-Glutamate  (cytosol)
   Genes: k141_136_55 or k141_52_25

2. Alanyl aminopeptidase (cys-gly) (AMPTASECG), EC 3.4.11.1, 3.4.11.2, 3.4.11.23, 3.4.13.-, 3.4.13.18
   Cys Gly + H2O -> L-Cysteine + Glycine  (cytosol)
   Genes: k141_34_90 or k141_4_43 or k141_63_4 or k141_74_2 or (k141_148_27 and k141_75_29)

3. Cysteine Desulfhydrase (CYSDS), EC 4.4.1.1, 4.4.1.28, 4.4.1.8
   L-Cysteine + H2O -> Hydrogen sulfide + Ammonium + Pyruvate  (cytosol)
   Genes: k141_21_19 or k141_2_106

4. Cysteine synthase (CYSS), EC 2.5.1.47, 2.5.1.65
   O-Acetyl-L-serine + Hydrogen sulfide -> Acetate + L-Cysteine + H+  (cytosol)
   Genes: k141_2_106 or k141_38_55

5. Cysteine transaminase (CYSTA), EC 2.6.1.1, 2.6.1.3
   2-Oxoglutarate + L-Cysteine -> L-Glutamate + Mercaptopyruvate  (cytosol)
   Genes: k141_136_55 or k141_52_25 or k141_58_14

6. Cysteine synthase (CYSS_2), EC 2.5.1.47, 2.5.1.65
   O-Acetyl-L-serine + Hydrogen sulfide -> Acetate + L-Cysteine + H+  (cytosol)
   Genes: k141_38_55

7. ASPA2
   3-Sulfino-L-alanine + 2-Oxoglutarate + H+ -> 3-Sulfinopyruvate + L-Glutamate  (cytosol)
   Genes: k141_58_14

8. Sulfate adenyltransferase (SADT2), EC 2.7.7.4
   ATP + GTP + H2O + Sulfate -> Adenosine 5'-phosphosulfate + GDP + Phosphate + Diphosphate  (cytosol)
   Genes: k141_38_43 and k141_38_44

9. Adenylyl-sulfate kinase (ADSK), EC 2.7.1.25
   Adenosine 5'-phosphosulfate + ATP -> ADP + H+ + 3'-Phosphoadenylyl sulfate  (cytosol)
   Genes: k141_38_42 or k141_38_44 or (k141_38_43 and k141_38_44)

10. Phosphoadenylyl-sulfate reductase (thioredoxin) (PAPSR), EC 1.8.4.8
   3'-Phosphoadenylyl sulfate + Reduced thioredoxin -> 2 H+ + Adenosine 3',5'-bisphosphate + Sulfite + Oxidized thioredoxin  (cytosol)
   Genes: k141_105_191 or k141_144_8 or k141_36_4 or k141_74_41

11. 3',5'-bisphosphate nucleotidase (BPNT), EC 3.1.3.7, 3.1.3.97
   H2O + Adenosine 3',5'-bisphosphate -> AMP + Phosphate  (cytosol)
   Genes: k141_38_40

12. Sulfite reductase (NADPH2) (SULR), EC 1.8.1.2
   5 H+ + 3 NADPH + Sulfite -> 3 H2O + Hydrogen sulfide + 3 NADP+  (cytosol)
   Genes: k141_138_27 or k141_51_11

13. Serine O-acetyltransferase (SERAT), EC 2.3.1.30
   Acetyl-CoA + L-Serine <-> O-Acetyl-L-serine + CoA  (cytosol)
   Genes: k141_67_19 or k141_81_40

14. Cysteine synthase  Thiosulfate (AHSERL4), EC 2.5.1.47, 2.5.1.49, 4.2.99.8
   O-Acetyl-L-serine + Reduced thioredoxin + Thiosulfate -> Acetate + L-Cysteine + H+ + Sulfite + Oxidized thioredoxin  (cytosol)
   Genes: k141_2_106 or k141_38_55

15. O-acetyl-L-serine sulfhydrylase (SLCYSS), EC 2.5.1.47
   O-Acetyl-L-serine + Thiosulfate -> Acetate + S-Sulfo-L-cysteine  (cytosol)
   Genes: k141_38_55

16. S-sulfo-L-cysteine sulfite lyase (SCYSSL)
   2 Reduced glutathione + S-Sulfo-L-cysteine -> L-Cysteine + Oxidized glutathione + H+ + Sulfite  (cytosol)

Genes: k141_136_55, k141_52_25, k141_38_42, k141_38_44, k141_38_43, k141_2_106, k141_38_55, k141_34_90, k141_4_43, k141_63_4, k141_74_2, k141_148_27, k141_75_29, k141_58_14, k141_38_40, k141_21_19, k141_105_191, k141_144_8, k141_36_4, k141_74_41, k141_67_19, k141_81_40, k141_138_27, k141_51_11